One subsystem of 1017.4 (emmamglass/ProbioticsAndWomensHealth), a genome-scale metabolic model of Capnocytophaga gingivalis: 5 reactions and 18 genes.
The model file names no subsystems; reactions are grouped by the subsystem or pathway that their identifiers have in BiGG, VMH, KEGG or MetaCyc, so a group may be only a fragment of its pathway.
Identifiers like cgh:CGC50_08605 are KEGG genes, often of other species, which seem to stand in for this genome's matching genes.

1. ATP:selenate adenylyltransferase, EC 2.7.7.4
   Selenate + ATP <-> Adenylylselenate + PPi  (cytosol)
   Genes: cgh:CGC50_08605 or fer:FNB15_04195 or ttm:Tthe_1587 or cgh:CGC50_09625 or brk:CWS35_01960 or azc:AZC_0928 or tsa:AciPR4_3639 or brc:BCCGELA001_32535

2. Hydrogen selenide:NADP+ oxidoreductase, EC 1.8.1.-, 1.8.1.9
   Selenite + 3 NADPH + 4 H+ <-> Selenide + 3 H2O + 3 NADP  (cytosol)
   Genes: git:C6V83_10585 or cgh:CGC50_02865 or mhas:MHAS_02123 or elb:VO54_00427 or cgh:CGC50_11405 or bug:BC1001_1598

3. methaneselenol:NADP+ oxidoreductase, EC 1.8.1.9
   Methylselenic acid + 2 NADPH + 3 H+ <-> Methaneselenol + 2 H2O + 2 NADP  (cytosol)
   Genes: git:C6V83_10585 or cgh:CGC50_02865 or mhas:MHAS_02123 or elb:VO54_00427 or cgh:CGC50_11405 or bug:BC1001_1598

4. Selenocystathionine L-homocysteine-lyase (deaminating), EC 4.4.1.8
   Selenocystathionine + H2O <-> Selenohomocysteine + NH3 + Pyruvate  (cytosol)
   Genes: chg:AXF12_04455 or cgh:CGC50_12555

5. 5-methyltetrahydropteroyltri-L-glutamate:L-selenohomocysteine Se-methyltransferase, EC 2.1.1.13, 2.1.1.14
   5-Methyltetrahydropteroyltri-L-glutamate + Selenohomocysteine <-> Selenomethionine + Tetrahydropteroyltri-L-glutamate  (cytosol)
   Genes: cgh:CGC50_13140 or daa:AKL17_2636

Genes: cgh:CGC50_08605, fer:FNB15_04195, ttm:Tthe_1587, cgh:CGC50_09625, brk:CWS35_01960, azc:AZC_0928, tsa:AciPR4_3639, brc:BCCGELA001_32535, git:C6V83_10585, cgh:CGC50_02865, mhas:MHAS_02123, elb:VO54_00427, cgh:CGC50_11405, bug:BC1001_1598, chg:AXF12_04455, cgh:CGC50_12555, cgh:CGC50_13140, daa:AKL17_2636

Subsystem: Selenocompound metabolism